A KEGG organism pathway
Organism: Listeria monocytogenes serotype 4b LL195 (Prokaryotes > Bacteria > Bacilli > Listeria)
The steps and any description are KEGG's general ones. This genome's genes are matched to them by orthology.

Genes:
  ligA (BN389_17850): DNA ligase [K01972; EC 6.5.1.2]
  dnaC (BN389_00640): Replicative DNA helicase [K02314; EC 5.6.2.3]
  dnaG (BN389_14810): DNA primase [K02316; EC 2.7.7.101]
  polA (BN389_15900): DNA polymerase I [K02335; EC 2.7.7.7]
  dnaE (BN389_15990): DNA polymerase III subunit alpha [K02337; EC 2.7.7.7]
  dnaN (BN389_00020): DNA polymerase III subunit beta [K02338; EC 2.7.7.7]
  yqeN (BN389_15060): Uncharacterized protein yqeN [K02340; EC 2.7.7.7]
  holB (BN389_01790): DNA polymerase III subunit delta' [K02341; EC 2.7.7.7]
  dnaX (BN389_26730): DNA polymerase III subunit gamma/tau [K02343; EC 2.7.7.7]
  ssb1 (BN389_00550): Single-stranded DNA-binding protein 1 [K03111]
  ssb (BN389_24860): Single-stranded DNA-binding protein [K03111]
  ebsB (BN389_19050): Cell wall enzyme ebsB [K03469; EC 3.1.26.4]
  rnhB (BN389_12980): Ribonuclease HII [K03470; EC 3.1.26.4]
  rnhC (BN389_12460): Ribonuclease HIII [K03471; EC 3.1.26.4]
  polC (BN389_13440): DNA polymerase III polC-type [K03763; EC 2.7.7.7]

This pathway is DNA replication - Listeria monocytogenes serotype 4b LL195.
KEGG pathway lmog03030
Class: Genetic Information Processing > Replication and repair

A complex network of interacting proteins and enzymes is required for DNA replication. Generally, DNA replication follows a multistep enzymatic pathway. At the DNA replication fork, a DNA helicase (DnaB or MCM complex) precedes the DNA synthetic machinery and unwinds the duplex parental DNA in cooperation with the SSB or RPA. On the leading strand, replication occurs continuously in a 5 to 3 direction, whereas on the lagging strand, DNA replication occurs discontinuously by synthesis and joining of short Okazaki fragments. In prokaryotes, the leading strand replication apparatus consists of a DNA polymerase (pol III core), a sliding clamp (beta), and a clamp loader (gamma delta complex). The DNA primase (DnaG) is needed to form RNA primers. Normally, during replication of the lagging-strand DNA template, an RNA primer is removed either by an RNase H or by the 5 to 3 exonuclease activity of DNA pol I, and the DNA ligase joins the Okazaki fragments. In eukaryotes, three DNA polymerases (alpha, delta, and epsilon) have been identified. DNA primase forms a permanent complex with DNA polymerase alpha. PCNA and RFC function as a clamp and a clamp loader. FEN 1 and RNase H1 remove the RNA from the Okazaki fragments and DNA ligase I joins the DNA.
